Oxidative Phosphorylation in Ensifer adhaerens
Subsystem of KBase model GCF_000697965.2, a genome-scale metabolic model of Ensifer adhaerens. It holds 13 reactions and 33 genes.
The model file names no subsystems; reactions are grouped by the subsystem or pathway that their identifiers have in BiGG, VMH, KEGG or MetaCyc, so a group may be only a fragment of its pathway.

1. hydrogenase (ubiquinone-8: 2 protons) (rxn10118_c0), EC 1.18.99.1
   2 H+ [cytosol] + H2 [cytosol] + Ubiquinone-8 [cytosol] → 2 H+ [extracellular space] + Ubiquinol-8 [cytosol]
   Genes: FA04_RS00965

2. succinate dehyrdogenase (rxn10126_c0)
   FADH2 + Ubiquinone-8 → FAD + H+ + Ubiquinol-8  (cytosol)
   Genes: (sdhA [FA04_RS16640] and FA04_RS28560 and FA04_RS16635 and FA04_RS29585) or sdhC [FA04_RS16650] or sdhD [FA04_RS16645]

3. quinone reductase (rxn08976_c0), EC 1.6.5.2, 1.6.5.3
   NADH + H+ + 2-Demethylmenaquinone 8 → NAD + 2-Demethylmenaquinol 8  (cytosol)
   Genes: FA04_RS10320

4. Glucose dehydrogenase (ubiquinone-8 as acceptor) (rxn10116_c0)
   H2O [cytosol] + D-Glucose [cytosol] + Ubiquinone-8 [extracellular space] → H+ [cytosol] + GLCN [cytosol] + Ubiquinol-8 [extracellular space]
   Genes: FA04_RS03510

5. NAD(P) transhydrogenase (rxn10125_c0), EC 1.6.1.1
   NADH [cytosol] + NADP [cytosol] + 2 H+ [extracellular space] ⇌ NAD [cytosol] + NADPH [cytosol] + 2 H+ [cytosol]
   Genes: (FA04_RS15510 and FA04_RS15505 and FA04_RS15500 and FA04_RS32575 and FA04_RS32570) or sthA [FA04_RS06600]

6. lactate oxidation (rxn08792_c0), EC 1.1.2.3
   L-Lactate + Ubiquinone-8 → Pyruvate + Ubiquinol-8  (cytosol)
   Genes: FA04_RS12485

7. formate dehydrogenase (quinone-8: 2 protons) (rxn10114_c0), EC 1.2.2.1
   Formate [cytosol] + 3 H+ [cytosol] + Ubiquinone-8 [cytosol] → CO2 [cytosol] + 2 H+ [extracellular space] + Ubiquinol-8 [cytosol]
   Genes: FA04_RS20270 and fdnG [FA04_RS20280] and FA04_RS20285 and fdxH [FA04_RS20275]

8. Nitrate reductase (Ubiquinol-8) (rxn10120_c0), EC 1.7.99.4
   2 H+ [cytosol] + Nitrate [cytosol] + Ubiquinol-8 [cytosol] → H2O [cytosol] + 2 H+ [extracellular space] + Nitrite [cytosol] + Ubiquinone-8 [cytosol]
   Genes: FA04_RS20440 or napA [FA04_RS09850] or (FA04_RS09845 and FA04_RS09840)

9. Nitrate reductase (Menaquinol-8) (rxn10121_c0)
   2 H+ [cytosol] + Nitrate [cytosol] + Menaquinol 8 [cytosol] ⇌ H2O [cytosol] + 2 H+ [extracellular space] + Nitrite [cytosol] + Menaquinone 8 [cytosol]
   Genes: nirB [FA04_RS20450] or FA04_RS20440 or napA [FA04_RS09850]

10. NADH dehydrogenase (menaquinone-8 & 0 protons) (rxn08971_c0), EC 1.6.5.3
   NADH + H+ + Menaquinone 8 → NAD + Menaquinol 8  (cytosol)
   Genes: FA04_RS10320

11. cytochrome oxidase bd (menaquinol-8: 2 protons) (rxn10806_c0)
   0.5 O2 [cytosol] + 2 H+ [cytosol] + Menaquinol 8 [cytosol] → H2O [cytosol] + 2 H+ [extracellular space] + Menaquinone 8 [cytosol]
   Genes: FA04_RS07905 or cyoA [FA04_RS23795] or FA04_RS00965 or petA [FA04_RS07910] or cyoC [FA04_RS23785] or cydB [FA04_RS00960] or sdhC [FA04_RS16650] or cyoD [FA04_RS23780] or cyoB [FA04_RS23790]

12. glycerol-3-phosphate dehydrogenase (menaquinone-8) (rxn08557_c0), EC 1.1.99.5
   Glycerol-3-phosphate + Menaquinone 8 → Glycerone-phosphate + Menaquinol 8  (cytosol)
   Genes: glpD [FA04_RS16385]

13. L-Lactate dehydrogenase (menaquinone) (rxn08793_c0), EC 1.1.2.3
   L-Lactate + Menaquinone 8 → Pyruvate + Menaquinol 8  (cytosol)
   Genes: FA04_RS12485

Genes: FA04_RS00965, sdhA, FA04_RS28560, FA04_RS16635, FA04_RS29585, sdhC, sdhD, FA04_RS10320, FA04_RS03510, FA04_RS15510, FA04_RS15505, FA04_RS15500, FA04_RS32575, FA04_RS32570, sthA, FA04_RS12485, FA04_RS20270, fdnG, FA04_RS20285, fdxH, glpD, nirB, FA04_RS20440, napA, FA04_RS09845, FA04_RS09840, FA04_RS07905, cyoA, petA, cyoC, cydB, cyoD, cyoB